Arginine and proline metabolism in an organism or community that the file does not name
Subsystem of SRR9220650.asm1 (Gibbons-Lab/2021_microbiome_course_data), a genome-scale metabolic model of an organism or community that the file does not name. It holds 58 reactions and 54 genes.
The model file names no subsystems; reactions are grouped by the subsystem or pathway that their identifiers have in BiGG, VMH, KEGG or MetaCyc, so a group may be only a fragment of its pathway.

1. Acetylornithine deacetylase (ACODA), EC 3.5.1.14, 3.5.1.16
   N2-Acetyl-L-ornithine + H2O → Acetate + Ornithine  (cytosol)
   Genes: k141_46_13 or k141_46_7

2. Ornithine carbamoyltransferase (OCBT), EC 2.1.3.3
   Carbamoyl phosphate + Ornithine ⇌ L-Citrulline + H+ + Phosphate  (cytosol)
   Genes: k141_111_3

3. Argininosuccinate synthase (ARGSS), EC 6.3.4.5
   L-Aspartate + ATP + L-Citrulline → AMP + N(omega)-(L-Arginino)succinate + H+ + Diphosphate  (cytosol)
   Genes: k141_28_97 or k141_46_10

4. Argininosuccinate lyase (ARGSL), EC 4.3.2.1
   N(omega)-(L-Arginino)succinate ⇌ L-Arginine + Fumarate  (cytosol)
   Genes: k141_28_97 or k141_46_10

5. Arginine decarboxylase (ARGDC), EC 4.1.1.19
   L-Arginine + H+ → Agmatine + CO2  (cytosol)
   Genes: k141_113_29 or k141_152_10

6. Agmatinase (AGMT), EC 3.5.3.11
   Agmatine + H2O → Putrescine + Urea  (cytosol)
   Genes: k141_113_31

7. Putrescine Transaminase (PTRCTA), EC 2.6.1.29, 2.6.1.82
   2-Oxoglutarate + Putrescine → 4-Aminobutanal + L-Glutamate  (cytosol)
   Genes: k141_113_312 or k141_28_185

8. Aminobutyraldehyde dehydrogenase (ABUTD), EC 1.2.1.-, 1.2.1.19, 1.2.1.3
   4-Aminobutanal + H2O + NAD+ → 4-Aminobutanoate + 2 H+ + NADH  (cytosol)
   Genes: k141_105_172 or k141_142_247 or k141_18_49 or k141_77_674 or k141_77_698

9. 4-aminobutyrate transaminase (ABTA), EC 2.6.1.19
   4-Aminobutanoate + 2-Oxoglutarate → L-Glutamate + Succinic semialdehyde  (cytosol)
   Genes: k141_113_312 or k141_142_249

10. N-acetylglutamate synthase (ACGS), EC 2.3.1.1
   Acetyl-CoA + L-Glutamate → N-Acetyl-L-glutamate + CoA + H+  (cytosol)
   Genes: k141_113_132 or k141_77_702

11. Acetylglutamate kinase (ACGK), EC 2.7.2.8
   N-Acetyl-L-glutamate + ATP → N-Acetyl-L-glutamyl 5-phosphate + ADP  (cytosol)
   Genes: k141_46_11

12. N-acetyl-g-glutamyl-phosphate reductase (AGPR), EC 1.2.1.38
   N-Acetyl-L-glutamate 5-semialdehyde + NADP+ + Phosphate ⇌ N-Acetyl-L-glutamyl 5-phosphate + H+ + NADPH  (cytosol)
   Genes: k141_46_12

13. Acetylornithine transaminase (ACOTA), EC 2.6.1.11
   N2-Acetyl-L-ornithine + 2-Oxoglutarate ⇌ N-Acetyl-L-glutamate 5-semialdehyde + L-Glutamate  (cytosol)
   Genes: k141_113_312 or k141_142_249 or k141_28_185 or k141_64_162

14. N-acetylornithine deacetylase (NACODA)
   N-Acetyl-L-glutamate 5-semialdehyde + H2O → Acetate + L-Glutamate 5-semialdehyde  (cytosol)
   Genes: k141_46_13

15. Ornithine transaminase (ORNTA), EC 2.6.1.13
   2-Oxoglutarate + Ornithine ⇌ L-Glutamate 5-semialdehyde + L-Glutamate  (cytosol)
   Genes: k141_142_249 or k141_28_185 or k141_64_162

16. Glutamate 5-kinase (GLU5K), EC 2.7.2.11
   ATP + L-Glutamate → ADP + L-Glutamate 5-phosphate  (cytosol)
   Genes: k141_105_222 or k141_105_223

17. Glutamate-5-semialdehyde dehydrogenase (G5SD), EC 1.2.1.41
   L-Glutamate 5-phosphate + H+ + NADPH → L-Glutamate 5-semialdehyde + NADP+ + Phosphate  (cytosol)
   Genes: k141_105_222

18. Glutamate 5 semialdehyde dehydrogenase (G5SD2), EC 1.2.1.41
   L-Glutamate 5-phosphate + H+ + NADH → L-Glutamate 5-semialdehyde + NAD+ + Phosphate  (cytosol)
   Genes: k141_105_222

19. 2-keto-4-methylthiobutyrate transamination (UNK3), EC 2.6.1.5, 2.6.1.57
   2-keto-4-methylthiobutyrate + L-Glutamate → 2-Oxoglutarate + L-Methionine  (cytosol)
   Genes: k141_152_91

20. L erythro 4 Hydroxyglutamate2 oxoglutarate aminotransferase (EHGLAT), EC 2.6.1.23
   2-Oxoglutarate + L erythro 4 Hydroxyglutamate → 4 Hydroxy 2 oxoglutarate + L-Glutamate  (cytosol)
   Genes: k141_142_83 or k141_152_91 or k141_48_78 or k141_77_58 or k141_77_693 or k141_79_56

21. Succinylornithine transaminase (SOTA), EC 2.6.1.81
   2-Oxoglutarate + N2-Succinyl-L-ornithine → L-Glutamate + N2-Succinyl-L-glutamate 5-semialdehyde  (cytosol)
   Genes: k141_142_249 or k141_64_162

22. Succinylglutamic semialdehyde dehydrogenase (SGSAD), EC 1.2.1.71
   H2O + NAD+ + N2-Succinyl-L-glutamate 5-semialdehyde → 2 H+ + NADH + N2-Succinyl-L-glutamate  (cytosol)
   Genes: k141_142_247

23. Succinylglutamate desuccinylase (SGDS), EC 3.5.1.96
   H2O + N2-Succinyl-L-glutamate → L-Glutamate + Succinate  (cytosol)
   Genes: k141_142_245

24. Succinate-semialdehyde dehydrogenase (NAD) (SSALx), EC 1.2.1.16, 1.2.1.24
   H2O + NAD+ + Succinic semialdehyde → 2 H+ + NADH + Succinate  (cytosol)
   Genes: k141_113_313 or k141_142_22 or k141_28_141 or k141_77_479

25. Succinate-semialdehyde dehydrogenase (NADP) (SSALy), EC 1.2.1.16, 1.2.1.79
   H2O + NADP+ + Succinic semialdehyde → 2 H+ + NADPH + Succinate  (cytosol)
   Genes: k141_113_313 or k141_142_22 or k141_77_479 or k141_77_674 or k141_79_195

26. Spermidine synthase (SPMS), EC 2.5.1.16
   S-Adenosylmethioninamine + Putrescine → 5-Methylthioadenosine + H+ + Spermidine  (cytosol)
   Genes: k141_146_207

27. Methylthioadenosine nucleosidase (MTAN), EC 3.2.2.16, 3.2.2.9
   5-Methylthioadenosine + H2O → 5-Methylthio-D-ribose + Adenine  (cytosol)
   Genes: k141_146_250

28. 5-methylthioribose kinase (MTRK), EC 2.7.1.100
   5-Methylthio-D-ribose + ATP → 5-Methylthio-5-deoxy-D-ribose 1-phosphate + ADP + H+  (cytosol)

29. 5-methylthioribose-1-phosphate isomerase (MTRI), EC 5.3.1.23
   5-Methylthio-5-deoxy-D-ribose 1-phosphate ⇌ 5-Methylthio-5-deoxy-D-ribulose 1-phosphate  (cytosol)

30. 5-Methylthio-5-deoxy-D-ribulose 1-phosphate dehydratase (MDRPD), EC 4.2.1.109
   5-Methylthio-5-deoxy-D-ribulose 1-phosphate → 2,3-diketo-5-methylthio-1-phosphopentane + H2O  (cytosol)

31. Glutathionylspermidine synthetase (GSPMDS), EC 6.3.1.8, 6.3.1.9
   ATP + Reduced glutathione + Spermidine → ADP + Glutathionylspermidine + H+ + Phosphate  (cytosol)
   Genes: k141_143_56

32. Glutathionylspermidine amidase (GSPMDA), EC 3.5.1.-, 3.5.1.78
   Glutathionylspermidine + H2O → Reduced glutathione + Spermidine  (cytosol)
   Genes: k141_143_56

33. Arginine racemase (ARGR)
   L-Arginine ⇌ D-Arginine  (cytosol)
   Genes: k141_152_94

34. Arginine succinyltransferase (AST), EC 2.3.1.109
   L-Arginine + Succinyl-CoA → CoA + H+ + N2-Succinyl-L-arginine  (cytosol)
   Genes: k141_142_248

35. Succinylarginine dihydrolase (SADH), EC 3.5.3.23
   2 H2O + 2 H+ + N2-Succinyl-L-arginine → CO2 + 2 Ammonium + N2-Succinyl-L-ornithine  (cytosol)
   Genes: k141_142_246

36. Ornithine carbamoyltransferase  catabolic (OCBT2i)
   L-Citrulline + H+ + Phosphate → Carbamoyl phosphate + Ornithine  (cytosol)
   Genes: k141_111_3

37. Ornithine Decarboxylase (ORNDC), EC 4.1.1.17
   H+ + Ornithine → CO2 + Putrescine  (cytosol)
   Genes: k141_113_111 or k141_113_4 or k141_48_163

38. Ornithine cyclodeaminase (ORNCD), EC 4.3.1.12
   Ornithine ⇌ Ammonium + L-Proline  (cytosol)

39. Proline dehydrogenase (PROD2), EC 1.5.-.-, 1.5.99.8
   FAD + L-Proline → 1-Pyrroline-5-carboxylate + FADH2 + H+  (cytosol)
   Genes: k141_77_184

40. 1-pyrroline-5-carboxylate dehydrogenase (P5CD), EC 1.2.1.88, 1.5.1.12
   1-Pyrroline-5-carboxylate + 2 H2O + NAD+ → L-Glutamate + H+ + NADH  (cytosol)
   Genes: k141_77_184

41. Pyrroline-5-carboxylate reductase (P5CR), EC 1.5.1.2
   1-Pyrroline-5-carboxylate + 2 H+ + NADPH → NADP+ + L-Proline  (cytosol)
   Genes: k141_105_116

42. Proline dehydrogenase (q8) (PROD3)
   L-Proline + Ubiquinone-8 → 1-Pyrroline-5-carboxylate + H+ + Ubiquinol-8  (cytosol)
   Genes: k141_77_184

43. Pyrroline-5-carboxylate reductase(nadh) (P5CRx), EC 1.5.1.2, 1.5.99.8
   1-Pyrroline-5-carboxylate + 2 H+ + NADH → NAD+ + L-Proline  (cytosol)
   Genes: k141_105_116

44. PROR
   L-Proline ⇌ D-Proline + H+  (cytosol)

45. Adenosylmethionine decarboxylase (ADMDC), EC 4.1.1.50
   S-Adenosyl-L-methionine + H+ → S-Adenosylmethioninamine + CO2  (cytosol)
   Genes: k141_146_206

46. Aminopeptidase (pro-gly) (AMPTASEPG)
   H2O + L-Prolinylglycine → Glycine + L-Proline  (cytosol)
   Genes: k141_105_228 or k141_111_9 or k141_77_62 or k141_79_257

47. Arginine decarboxylase (ARGDCpp), EC 4.1.1.19
   L-Arginine + H+ → Agmatine + CO2  (periplasm)
   Genes: k141_113_29

48. Carbamoyl-phosphate synthase (glutamine-hydrolysing) (CBPS), EC 6.3.5.5
   2 ATP + L-Glutamine + H2O + Bicarbonate → 2 ADP + Carbamoyl phosphate + L-Glutamate + 2 H+ + Phosphate  (cytosol)
   Genes: k141_137_6 or k141_146_113 or k141_146_114 or (k141_146_113 and k141_146_114)

49. Oxoarginine decarboxylase (OARGDC), EC 4.1.1.75
   2-Oxoarginine + H+ → CO2 + 4-Guanidinobutanal  (cytosol)

50. 4 Guanidinobutanoate (GDBTALDH), EC 1.2.1.54
   4-Guanidinobutanal + H2O + NAD+ → 4 Guanidinobutanoate + 2 H+ + NADH  (cytosol)
   Genes: k141_18_49

51. 4-Guanidinobutanoate amidinohydrolase (GUDBUTNAH), EC 3.5.3.7
   4 Guanidinobutanoate + H2O → 4-Aminobutanoate + Urea  (cytosol)
   Genes: k141_113_31

52. L hydroxyproline reductase  NAD (HPROa), EC 1.5.1.12, 1.5.1.2
   L 1 Pyrroline 3 hydroxy 5 carboxylate + 2 H+ + NADH → Trans 4 Hydroxy L proline + NAD+  (cytosol)
   Genes: k141_105_116

53. L hydroxyproline reductase  NADP (HPROb), EC 1.5.1.12, 1.5.1.2
   L 1 Pyrroline 3 hydroxy 5 carboxylate + 2 H+ + NADPH ⇌ Trans 4 Hydroxy L proline + NADP+  (cytosol)
   Genes: k141_105_116

54. Trans-4-Hydroxy-L-proline:NAD+ 5-oxidoreductase Arginine and proline metabolism EC:1.5.1.2 (HPROx), EC 1.5.1.12
   Trans 4 Hydroxy L proline + NAD+ ⇌ L 1 Pyrroline 3 hydroxy 5 carboxylate + 2 H+ + NADH  (cytosol)
   Genes: k141_77_184

55. L-1-pyrroline-3-hydroxy-5-carboxylate dehydrogenase (PHCD), EC 1.2.1.88, 1.5.1.12
   L 1 Pyrroline 3 hydroxy 5 carboxylate + 2 H2O + NAD+ → L erythro 4 Hydroxyglutamate + H+ + NADH  (cytosol)
   Genes: k141_77_184

56. PY5CCR
   L 1 Pyrroline 3 hydroxy 5 carboxylate + NADH + 2 H+ → Trans 4 Hydroxy L proline + NAD+  (cytosol)
   Genes: k141_105_116

57. PY5CCR2
   L 1 Pyrroline 3 hydroxy 5 carboxylate + NADPH + 2 H+ → Trans 4 Hydroxy L proline + NADP+  (cytosol)
   Genes: k141_105_116

58. PY5CDHE
   L 1 Pyrroline 3 hydroxy 5 carboxylate + 2 H2O + NADP+ → L erythro 4 Hydroxyglutamate + H+ + NADPH  (cytosol)
   Genes: k141_77_184